One subsystem of 2702.424 (emmamglass/bacterialvaginosis_interactions), a genome-scale metabolic model of Gardnerella vaginalis: 6 reactions and 4 genes.
The model file names no subsystems; reactions are grouped by the subsystem or pathway that their identifiers have in BiGG, VMH, KEGG or MetaCyc, so a group may be only a fragment of its pathway.
The model names genes by KEGG entries, such as bbf:BBB_0459. These are probably homologs, not this organism's own genes.

reaction | equation | compartment | EC | gene rule | PMID
R06099 | LacCer + H2O <-> alpha-D-Galactose + Glucocerebroside | cytosol | 3.2.1.23 | bbf:BBB_0459 or bbp:BBPR_0482 | -
Sulfatide sulfohydrolase | Sulfatide + H2O <-> Sulfate + H+ + Cerebroside | cytosol | 3.1.6.1, 3.1.6.8 | vir:X953_15095 | -
Acylneuraminyl hydrolase | Cerebroside + 5-acetamido-3,5-dideoxy-D-glycero-beta-D-galacto-non-2-ulopyranosonate <-> GM4 + H2O | cytosol | 3.2.1.18 | gvh:HMPREF9231_0063 | -
Palmitoyl-CoA:L-serine C-palmitoyltransferase (decarboxylating) | L-Serine + H+ + Palmitoyl-CoA <-> 3-Dehydrosphinganine + CoA + CO2 | cytosol | 2.3.1.50 | - | -
D-3-Oxosphinganine Reductase | Sphinganine + NADP <-> NADPH + H+ + 3-Dehydrosphinganine | cytosol | 1.1.1.102 | - | -
ATP:sphinganine 1-phosphotransferase | Sphinganine + ATP <-> ADP + H+ + Sphinganine 1-phosphate | cytosol | 2.7.1.91 | - | -

Subsystem: Sphingolipid metabolism